Phenylalanine metabolism in Saccharomyces cerevisiae S288C
Subsystem of Model Exported from COBRA Toolbox (hongzhonglu/yeast_GEM_multi_omics_analysis), a genome-scale metabolic model of Saccharomyces cerevisiae S288C. It holds 7 reactions and 11 genes.

1. aldehyde dehydrogenase (2-phenylethanol, NAD) (r_0169)
   H+ + NADH + phenylacetaldehyde → 2-phenylethanol + NAD  (cytoplasm)
   Genes: ADH5 or SFA1 or ADH1

2. aldehyde dehydrogenase (2-phenylethanol, NAD) (r_0170)
   H+ + NADH + phenylacetaldehyde → 2-phenylethanol + NAD  (cytoplasm)
   Genes: ADH4 or ADH3

3. aldehyde dehydrogenase (2-phenylethanol, NADP) (r_0171)
   H+ + NADPH + phenylacetaldehyde → 2-phenylethanol + NADP(+)  (cytoplasm)
   Genes: ADH7 or ADH6

4. aldehyde dehydrogenase (phenylacetaldehyde, NAD) (r_0185)
   H2O + NAD + phenylacetaldehyde → 2 H+ + NADH + phenylacetic acid  (cytoplasm)
   Genes: ALD3 or ALD2

5. R06790 (r_4568)
   H+ + phenylacetic acid → 4-hydroxyphenyl acetate  (cytoplasm)
   Note: metabolites observed in metabolomics data (PR #156) | MetaNetX ID curated (PR #220)

6. D-amino-acid N-acetyltransferase HPA3 (DNT) (EC 2.3.1.36) (EC 2.3.1.48) (Histone and other protein acetyltransferase 3) (r_4340)
   acetyl-CoA + [protein]-L-lysine ⇌ CoA + H+ + [protein]-N(6)-acetyl-L-lysine  (cytoplasm)
   Genes: HPA3
   Note: added after new annotation (PR #142)

7. D-phenylalanine N-acetyltransferase (r_4751)
   acetyl-CoA + D-phenylalanine → CoA + N-acetyl-D-phenylalanine  (cytoplasm)
   Genes: HPA3 or HPA2
   Note: New rxns from databases curation (PR #304)